AAA044N04 (joshamilton/Hamilton_acI_2017): Glycerophospholipid metabolism
Organism: an organism or community that the file does not name
4 reactions and 2 genes.
The model file names no subsystems; reactions are grouped by the subsystem or pathway that their identifiers have in BiGG, VMH, KEGG or MetaCyc, so a group may be only a fragment of its pathway.

reaction | equation | compartment | EC | gene rule | PMID
rxn01073_c: sn-Glycero-3-phosphoethanolamine glycerophosphohydrolase | Glycerophosphoethanolamine → Glycerol-3-phosphate + Aminoethanol | cytosol | 3.1.4.2, 3.1.4.46 | AAA044N04_CDS_1891 | -
rxn00612_c: sn-Glycerol-3-phosphate:NADP+ 2-oxidoreductase | Glycerol-3-phosphate ⇌ Glycerone-phosphate | cytosol | 1.1.1.94 | AAA044N04_CDS_1608 | -
rxn00611_c: sn-Glycerol-3-phosphate:NAD+ 2-oxidoreductase | Glycerol-3-phosphate ⇌ Glycerone-phosphate | cytosol | 1.1.1.8, 1.1.1.94 | AAA044N04_CDS_1608 | -
rxn00758_c: sn-Glycero-3-phosphocholine glycerophosphohydrolase | Glycerophosphocholine → Glycerol-3-phosphate + Choline | cytosol | 3.1.4.2, 3.1.4.46 | AAA044N04_CDS_1891 | -